Path2Models BMID000000140405: Purine metabolism
Organism: Rickettsia bellii (strain RML369-C)
41 reactions and 46 genes.
The model assigns no subsystems; reactions are grouped by the KEGG pathway of their KEGG reaction, so a group may be only a fragment of its pathway. Arrows are two-way because the pipeline did not curate directions.

1. ATP:D-ribose-5-phosphate diphosphotransferase, EC 2.7.6.1
   H(+) + AMP + 5-phosphoribosyl diphosphate ⇌ ATP + D-ribose 5-phosphate  (intracellular)
   Genes: RBE_1338 or MetaCyc_GJCY_1376_MONOMER

2. ADP-ribose ribophosphohydrolase, EC 3.6.1.-, 3.6.1.13, 3.6.1.21, 3.6.1.53
   H2O + ADP-D-ribose ⇌ 2 H(+) + AMP + D-ribose 5-phosphate  (intracellular)
   Genes: MetaCyc_GJCY_504_MONOMER

3. 1-(5-Phosphoribosyl)-5-amino-4-carboxyimidazole:L-aspartate ligase (ADP-forming), EC 6.3.2.6
   H(+) + (2S)-2-[5-amino-1-(5-O-phosphonato-beta-D-ribosyl)imidazole-4-carboxamido]succinate + ADP + phosphate ⇌ ATP + L-aspartate(1-) + 5-amino-1-(5-phosphonato-D-ribosyl)imidazole-4-carboxylate  (intracellular)
   Genes: RBE_0534 or MetaCyc_GJCY_549_MONOMER

4. IMP:L-aspartate ligase (GDP-forming), EC 6.3.4.4
   H(+) + IMP(2-) + L-aspartate(1-) + GTP ⇌ 2 H(+) + GDP(2-) + N(6)-(1,2-dicarboxylatoethyl)-AMP(4-) + phosphate  (intracellular)

5. N6-(1,2-dicarboxyethyl)AMP AMP-lyase (fumarate-forming), EC 4.3.2.2
   AMP + fumarate(2-) ⇌ N(6)-(1,2-dicarboxylatoethyl)-AMP(4-)  (intracellular)

6. 2'-Deoxyguanosine 5'-diphosphate:oxidized-thioredoxin 2'-oxidoreductase, EC 1.17.4.1
   thioredoxin + GDP(2-) ⇌ thioredoxin disulfide + H2O + dGDP  (intracellular)
   Genes: RBE_0732 or RBE_0733

7. ATP:dGMP phosphotransferase, EC 2.7.4.12, 2.7.4.8
   dGDP + ADP ⇌ ATP + dGMP(2-)  (intracellular)
   Genes: RBE_0134

8. ATP:dGDP phosphotransferase, EC 2.7.4.6
   H(+) + ATP + dGDP ⇌ dGTP(3-) + ADP  (intracellular)
   Genes: RBE_1353 or MetaCyc_GJCY_1391_MONOMER

9. Deoxyguanosine 5'-triphosphate:DNA deoxynucleotidyltransferase (DNA-directed), EC 2.7.7.7
   diphosphate(3-) + DNA ⇌ dGTP(3-) + DNA  (intracellular)
   Genes: RBE_0047 or RBE_0074 or RBE_0362 or RBE_0656 or RBE_1106 or RBE_1148 or RBE_1207 or RBE_1421

10. dGTP triphosphohydrolase, EC 3.1.5.1
   H2O + dGTP(3-) ⇌ H(+) + triphosphate(4-) + 2'-deoxyguanosine  (intracellular)
   Genes: RBE_1301 or MetaCyc_GJCY_1339_MONOMER

11. dGTP:pyruvate 2-O-phosphotransferase, EC 2.7.1.40
   pyruvate + dGTP(3-) ⇌ H(+) + dGDP + phosphoenolpyruvate  (intracellular)
   Genes: RBE_1353

12. ATP:pyruvate 2-O-phosphotransferase, EC 2.7.1.40
   pyruvate + ATP ⇌ H(+) + ADP + phosphoenolpyruvate  (intracellular)
   Genes: RBE_1353

13. dATP:pyruvate 2-O-phosphotransferase, EC 2.7.1.40
   pyruvate + dATP ⇌ H(+) + dADP + phosphoenolpyruvate  (intracellular)
   Genes: RBE_1353

14. ATP:dADP phosphotransferase, EC 2.7.4.6
   ATP + dADP ⇌ dATP + ADP  (intracellular)
   Genes: RBE_1353 or MetaCyc_GJCY_1391_MONOMER

15. Deoxyadenosine 5'-triphosphate:DNA deoxynucleotidyltransferase (DNA-directed), EC 2.7.7.7
   diphosphate(3-) + DNA ⇌ dATP + DNA  (intracellular)
   Genes: RBE_0047 or RBE_0074 or RBE_0362 or RBE_0656 or RBE_1106 or RBE_1148 or RBE_1207 or RBE_1421

16. 2'-Deoxyadenosine 5'-diphosphate:oxidized-thioredoxin 2'-oxidoreductase, EC 1.17.4.1
   thioredoxin + ADP ⇌ thioredoxin disulfide + H2O + dADP  (intracellular)
   Genes: RBE_0732 or RBE_0733 or MetaCyc_GJCY_753_MONOMER or MetaCyc_GJCY_754_MONOMER

17. ATP:dAMP phosphotransferase, EC 2.7.4.11, 2.7.4.3
   dADP + ADP ⇌ ATP + dAMP  (intracellular)
   Genes: RBE_1041

18. GTP:pyruvate 2-O-phosphotransferase, EC 2.7.1.40
   H(+) + pyruvate + GTP ⇌ H(+) + GDP(2-) + phosphoenolpyruvate  (intracellular)
   Genes: RBE_1353

19. ATP:GMP phosphotransferase, EC 2.7.4.8
   H(+) + GMP(3-) + ATP ⇌ GDP(2-) + ADP  (intracellular)
   Genes: RBE_0134 or MetaCyc_GJCY_137_MONOMER

20. polyribonucleotide:phosphate guanylyltransferase, EC 2.7.7.8
   A 3'-phosphopolynucleotide + phosphate ⇌ GDP(2-) + A 3'-phosphopolynucleotide  (intracellular)
   Genes: RBE_0773

21. polyribonucleotide:phosphate adenylyltransferase, EC 2.7.7.8
   A 3'-phosphopolynucleotide + phosphate ⇌ A 3'-phosphopolynucleotide + ADP  (intracellular)
   Genes: RBE_0773

22. ATP:polynucleotide adenylyltransferase, EC 2.7.7.19, 2.7.7.48, 2.7.7.6
   ATP + A 3'-phosphopolynucleotide ⇌ diphosphate(3-) + A 3'-phosphopolynucleotide  (intracellular)
   Genes: RBE_0993 or RBE_1038 or RBE_1152 or RBE_1153

23. GTP:RNA guanylyltransferase (DNA-directed), EC 2.7.7.48, 2.7.7.6
   A 3'-phosphopolynucleotide + GTP ⇌ diphosphate(3-) + A 3'-phosphopolynucleotide  (intracellular)
   Genes: RBE_0993 or RBE_1038 or RBE_1152 or RBE_1153

24. GMP:diphosphate 5-phospho-alpha-D-ribosyltransferase, EC 2.4.2.22, 2.4.2.7, 2.4.2.8
   guanine + 5-phosphoribosyl diphosphate ⇌ diphosphate(3-) + GMP(3-)  (intracellular)

25. Xanthosine-5'-phosphate:L-glutamine amido-ligase (AMP-forming), EC 6.3.4.1, 6.3.5.2
   H2O + 5'-xanthylate(2-) + ATP + L-glutamine zwitterion ⇌ 2 H(+) + diphosphate(3-) + GMP(3-) + AMP + L-glutamate  (intracellular)
   Genes: MetaCyc_GJCY_681_MONOMER or MetaCyc_GJCY_916_MONOMER

26. Xanthosine-5'-phosphate:ammonia ligase (AMP-forming), EC 6.3.4.1, 6.3.5.2
   2 H(+) + diphosphate(3-) + GMP(3-) + AMP ⇌ NH4(+) + 5'-xanthylate(2-) + ATP  (intracellular)

27. IMP:NAD+ oxidoreductase, EC 1.1.1.205
   H(+) + NADH(2-) + 5'-xanthylate(2-) ⇌ IMP(2-) + H2O + NAD(+)  (intracellular)

28. AMP:diphosphate phospho-D-ribosyltransferase, EC 2.4.2.7, 2.4.2.8
   adenine + 5-phosphoribosyl diphosphate ⇌ diphosphate(3-) + AMP  (intracellular)

29. ATP:GDP phosphotransferase, EC 2.7.4.6, 2.7.4.8
   H(+) + GTP + ADP ⇌ ATP + GDP(2-)  (intracellular)
   Genes: RBE_1353 or MetaCyc_GJCY_1391_MONOMER

30. GTP phosphohydrolase, EC 3.6.1.15, 3.6.1.3, 3.6.1.5, 3.6.5.-, 3.6.5.1, 3.6.5.2, 3.6.5.3, 3.6.5.4, 3.6.5.5, 3.6.5.6, 3.6.5.n1
   H(+) + H2O + GTP ⇌ H(+) + GDP(2-) + phosphate  (intracellular)
   Genes: MetaCyc_GJCY_1094_MONOMER or MetaCyc_GJCY_1362_MONOMER

31. ATP:ADP phosphatransferase, EC 2.4.2.12, 2.7.4.6, 3.6.4.10
   ATP + ADP ⇌ ATP + ADP  (intracellular)
   Genes: RBE_1353

32. ATP:AMP phosphotransferase, EC 2.7.4.3
   AMP + ATP ⇌ 2 ADP  (intracellular)
   Genes: RBE_1041 or MetaCyc_GJCY_1071_MONOMER

33. ATP:IDP phosphotransferase, EC 2.7.4.6
   H(+) + ATP + IDP ⇌ ITP(3-) + ADP  (intracellular)
   Genes: RBE_1353

34. guanosine 3'-diphosphate 5'-triphosphate 5'-phosphohydrolase, EC 3.6.1.11, 3.6.1.40
   2 H(+) + guanosine 3',5'-bis(diphosphate) + phosphate ⇌ H(+) + guanosine 3'-diphosphate 5'-triphosphate + H2O  (intracellular)
   Genes: RBE_1019

35. ATP:GTP 3'-diphosphotransferase, EC 2.7.6.5
   H(+) + AMP + guanosine 3'-diphosphate 5'-triphosphate ⇌ ATP + GTP  (intracellular)
   Genes: RBE_0592

36. ATP:dIDP phosphotransferase, EC 2.7.4.6
   dIDP + ATP ⇌ dITP + ADP  (intracellular)
   Genes: RBE_1353

37. ATP:adenylylsulfate 3'-phosphotransferase, EC 2.7.1.25
   H(+) + 3'-phosphoadenosine-5'-phosphosulfate + ADP ⇌ adenosine 5'-phosphosulfate + ATP  (intracellular)
   Genes: RBE_0639

38. Adenosine:phosphate alpha-D-ribosyltransferase, EC 2.4.2.1, 2.4.2.28
   adenosine + phosphate ⇌ adenine + alpha-D-ribose 1-phosphate(2-)  (intracellular)

39. guanosine:phosphate alpha-D-ribosyltransferase, EC 2.4.2.1, 2.4.2.15
   guanine + alpha-D-ribose 1-phosphate(2-) ⇌ guanosine + phosphate  (intracellular)

40. Adenosine-tetraphosphate phosphohydrolase, EC 3.6.1.14
   H(+) + ATP + phosphate ⇌ adenosine 5'-tetraphosphate(5-) + H2O  (intracellular)
   Genes: MetaCyc_GJCY_95_MONOMER or MetaCyc_GJCY_96_MONOMER

41. ATP phosphohydrolase, EC 3.6.3.6
   H2O + ATP ⇌ H(+) + ADP + phosphate  (intracellular)
   Genes: MetaCyc_GJCY_706_MONOMER or MetaCyc_GJCY_138_MONOMER or MetaCyc_GJCY_107_MONOMER or MetaCyc_GJCY_256_MONOMER or MetaCyc_GJCY_676_MONOMER or MetaCyc_GJCY_978_MONOMER or MetaCyc_GJCY_1388_MONOMER